One subsystem of Lactobacillus rhamnosus LRHMDP3 (Tjmoutinho/Lactobacillus), a genome-scale metabolic model of Lacticaseibacillus rhamnosus LRHMDP3: 10 reactions and 9 genes.
The model file names no subsystems; reactions are grouped by the subsystem or pathway that their identifiers have in BiGG, VMH, KEGG or MetaCyc, so a group may be only a fragment of its pathway.

reaction | equation | compartment | EC | gene rule | PMID
N-Ribosylnicotinamide:orthophosphate ribosyltransferase | Phosphate + N-Ribosylnicotinamide ⇌ H+ + Nicotinamide + Ribose 1-phosphate | cytosol | 2.4.2.1 | 1203259_._4_._peg_._2296 | -
Nicotinamide amidohydrolase | H2O + Nicotinamide → NH3 + Niacin | cytosol | 3.5.1.19, 3.5.1.4 | 1203259_._4_._peg_._1155 | -
Nicotinate D-ribonucleoside:orthophosphate ribosyltransferase | Phosphate + Nicotinate D-ribonucleoside ⇌ H+ + Niacin + Ribose 1-phosphate | cytosol | 2.4.2.1 | 1203259_._4_._peg_._2296 | -
Nicotinate D-ribonucleotide:diphosphate phosphoribosyltransferase | PPi + Nicotinate ribonucleotide ⇌ PRPP + Niacin | cytosol | 2.4.2.11 | 1203259_._4_._peg_._1154 or 1203259_._4_._peg_._2545 | -
Nicotinate-nucleotide:pyrophosphate phosphoribosyltransferase (carboxylating) | H+ + PRPP + Quinolinate → CO2 + PPi + Nicotinate ribonucleotide | cytosol | 2.4.2.19 | 1203259_._4_._peg_._2101 | -
ATP:nicotinamide-nucleotide adenylyltransferase | ATP + Nicotinate ribonucleotide ⇌ PPi + Deamido-NAD | cytosol | 2.7.7.1, 2.7.7.18 | 1203259_._4_._peg_._73 or 1203259_._4_._peg_._73 | -
deamido-NAD+:ammonia ligase (AMP-forming) | ATP + NH3 + Deamido-NAD → NAD + PPi + AMP + 2 H+ | cytosol | 6.3.1.5, 6.3.5.1 | 1203259_._4_._peg_._2547 | -
ATP:N-ribosylnicotinamide 5'-phosphotransferase | ATP + N-Ribosylnicotinamide ⇌ ADP + H+ + Nicotinamide ribonucleotide | cytosol | 2.7.1.22 | 1203259_._4_._peg_._195 | -
ATP:nicotinamide-nucleotide adenylyltransferase | ATP + Nicotinamide ribonucleotide ⇌ NAD + PPi | cytosol | 2.7.7.1, 2.7.7.18 | 1203259_._4_._peg_._73 | -
ATP:NAD+ 2'-phosphotransferase | ATP + NAD ⇌ NADP + ADP + H+ | cytosol | 2.7.1.23 | 1203259_._4_._peg_._1503 | -

Genes: 1203259_._4_._peg_._2101, 1203259_._4_._peg_._1155, 1203259_._4_._peg_._73, 1203259_._4_._peg_._2296, 1203259_._4_._peg_._1154, 1203259_._4_._peg_._2545, 1203259_._4_._peg_._195, 1203259_._4_._peg_._1503, 1203259_._4_._peg_._2547

Subsystem: Nicotinate and nicotinamide metabolism